Ubiquinone and other terpenoid-quinone biosynthesis - Francisella tularensis subsp. holarctica FTT_1
KEGG pathway ftc00130
Organism: Francisella tularensis subsp. holarctica FTT_1 (Prokaryotes > Bacteria > other Gammaproteobacteria > Francisella)
Derived from the reference map by orthology, which does not show that the pathway is active here.
Class: Metabolism > Metabolism of cofactors and vitamins

Ubiquinone (UQ), also called coenzyme Q, and plastoquinone (PQ) are electron carriers in oxidative phosphorylation and photosynthesis, respectively. The quinoid nucleus of ubiquinone is derived from the shikimate pathway; 4-hydroxybenzoate is directly formed from chorismate in bacteria, while it can be formed from either chorismate or tyrosine in yeast. The following biosynthesis of terpenoid moiety involves reactions of prenylation, decarboxylation, and three hydroxylations alternating with three methylations. The order of these reactions are somewhat different between bacteria and yeast. Phylloquinone (vitamin K1), menaquinone (vitamin K2), and tocopherol (vitamin E) are fat-soluble vitamins. Phylloquinone is a compound present in all photosynthetic plants serving as a cofactor for photosystem I-mediated electron transport. Menaquinone is an obligatory component of the electron-transfer pathway in bacteria.

Ubiquinone biosynthesis, prokaryotes, chorismate (+ polyprenyl-PP) => ubiquinol (module M00117, partly present):
Step 1: Chorismate <=> 4-Hydroxybenzoate. 4-Hydroxybenzoate + Pyruvate <=> Chorismate (R01302, EC 4.1.3.40). Catalysed by chorismate lyase: DA46_350.
Step 2: 4-Hydroxybenzoate + all-trans-Polyprenyl diphosphate => 4-Hydroxy-3-polyprenylbenzoate. all-trans-Polyprenyl diphosphate + 4-Hydroxybenzoate <=> 4-Hydroxy-3-polyprenylbenzoate + Diphosphate (R05000, EC 2.5.1.39). Catalysed by 4-hydroxybenzoate polyprenyltransferase: ubiA (DA46_351).
Step 3: 4-Hydroxy-3-polyprenylbenzoate => 2-Polyprenylphenol. Reaction R04985. No gene is listed for this step.
Step 4: 2-Polyprenylphenol => 2-Polyprenyl-6-hydroxyphenol. 2-Polyprenylphenol + NADPH + H+ + Oxygen <=> 2-Polyprenyl-6-hydroxyphenol + NADP+ + H2O (R08768, EC 1.14.13.240). Catalysed by 2-polyprenylphenol 6-hydroxylase: DA46_2092.
Step 5: 2-Polyprenyl-6-hydroxyphenol => 2-Polyprenyl-6-methoxyphenol. 2-Polyprenyl-6-hydroxyphenol + S-Adenosyl-L-methionine <=> 2-Polyprenyl-6-methoxyphenol + S-Adenosyl-L-homocysteine (R08769, EC 2.1.1.222). Catalysed by 2-polyprenyl-6-hydroxyphenyl methylase / 3-demethylubiquinone-9 3-methyltransferase: ubiG (DA46_1106).
Step 6: 2-Polyprenyl-6-methoxyphenol => 2-Methoxy-6-all-trans-polyprenyl-1,4-benzoquinol. 2-Polyprenyl-6-methoxyphenol + Oxygen <=> 2-Methoxy-6-all-trans-polyprenyl-1,4-benzoquinol + H2O (R12658, EC 1.14.13.-). Catalysed by 2-octaprenyl-6-methoxyphenol hydroxylase: DA46_2093.
Step 7: 2-Methoxy-6-all-trans-polyprenyl-1,4-benzoquinol => 5-Methoxy-2-methyl-3-(all-trans-polyprenyl)benzene-1,4-diol. S-Adenosyl-L-methionine + 2-Methoxy-6-all-trans-polyprenyl-1,4-benzoquinol <=> S-Adenosyl-L-homocysteine + 5-Methoxy-2-methyl-3-(all-trans-polyprenyl)benzene-1,4-diol (R09737, EC 2.1.1.201). Catalysed by demethylmenaquinone methyltransferase / 2-methoxy-6-polyprenyl-1,4-benzoquinol methylase: DA46_300.
Step 8: 5-Methoxy-2-methyl-3-(all-trans-polyprenyl)benzene-1,4-diol => 3-Demethylubiquinol. 5-Methoxy-2-methyl-3-(all-trans-polyprenyl)benzene-1,4-diol + Reduced acceptor + Oxygen <=> 3-Demethylubiquinol + Acceptor + H2O (R12067, EC 1.14.99.60). Catalysed by 3-demethoxyubiquinol 3-hydroxylase: DA46_1814.
Step 9: 3-Demethylubiquinol => Ubiquinol. S-Adenosyl-L-methionine + 3-Demethylubiquinol <=> S-Adenosyl-L-homocysteine + Ubiquinol (R12657, EC 2.1.1.64). Catalysed by 2-polyprenyl-6-hydroxyphenyl methylase / 3-demethylubiquinone-9 3-methyltransferase: ubiG.

Further reactions:
Demethylmenaquinol => Menaquinol. Demethylmenaquinol + S-Adenosyl-L-methionine <=> Menaquinol + S-Adenosyl-L-homocysteine (R09736, EC 2.1.1.163). Catalysed by demethylmenaquinone methyltransferase / 2-methoxy-6-polyprenyl-1,4-benzoquinol methylase: DA46_300.
6-Amino-6-deoxyfutalosine => Dehypoxanthine futalosine. 6-Amino-6-deoxyfutalosine + H2O <=> Dehypoxanthine futalosine + Adenine (R10668, EC 3.2.2.30). Catalysed by adenosylhomocysteine/aminodeoxyfutalosine nucleosidase: mtnN (DA46_231).
Phylloquinone => Phylloquinol. Phylloquinone + NADH + H+ <=> Phylloquinol + NAD+ (R03816, EC 1.6.5.2). Catalysed by NAD(P)H dehydrogenase (quinone): DA46_2138, wrbA (DA46_779).
Links 2-Polyprenyl-3-methyl-6-methoxy-1,4-benzoquinone and 2-Polyprenyl-3-methyl-5-hydroxy-6-methoxy-1,4-benzoquinone. 2-Polyprenyl-3-methyl-6-methoxy-1,4-benzoquinone + Reduced acceptor + Oxygen <=> 2-Polyprenyl-3-methyl-5-hydroxy-6-methoxy-1,4-benzoquinone + Acceptor + H2O (R08775, EC 1.14.13.-). Catalysed by 3-demethoxyubiquinol 3-hydroxylase: DA46_1814.
Menaquinone => Menaquinol. Menaquinone + H+ + NADH <=> Menaquinol + NAD+ (R02964, EC 1.6.5.2). Catalysed by NAD(P)H dehydrogenase (quinone): DA46_2138, wrbA.
2-Polyprenyl-6-methoxyphenol + Oxygen <=> 2-Polyprenyl-6-methoxy-1,4-benzoquinone + H2O (R08773, EC 1.14.13.-). Catalysed by 2-octaprenyl-6-methoxyphenol hydroxylase: DA46_2093.
2-Polyprenyl-6-methoxy-1,4-benzoquinone + S-Adenosyl-L-methionine <=> 2-Polyprenyl-3-methyl-6-methoxy-1,4-benzoquinone + S-Adenosyl-L-homocysteine (R08774). Catalysed by demethylmenaquinone methyltransferase / 2-methoxy-6-polyprenyl-1,4-benzoquinol methylase: DA46_300.
